Ubiquinone and other terpenoid-quinone biosynthesis in Lacticaseibacillus rhamnosus GG
Subsystem of KBase model GCF_000026505.1, a genome-scale metabolic model of Lacticaseibacillus rhamnosus GG. It holds 13 reactions and 7 genes.
The model file names no subsystems; reactions are grouped by the subsystem or pathway that their identifiers have in BiGG, VMH, KEGG or MetaCyc, so a group may be only a fragment of its pathway.

reaction | equation | compartment | EC | gene rule | PMID
rxn03397_c0 | S-Adenosyl-L-methionine + 2-Octaprenyl-6-methoxy-1,4-benzoquinone -> S-Adenosyl-homocysteine + H+ + 2-Octaprenyl-3-methyl-6-methoxy-1,4-benzoquinone | cytosol | 2.1.1.201 | LGG_RS02530 | -
rxn04139_c0: 2-Octaprenyl-3-methyl-6-methoxy-1,4-benzoquinone ,NADPH2:oxygen oxidoreductase | NADPH + O2 + H+ + 2-Octaprenyl-3-methyl-6-methoxy-1,4-benzoquinone -> H2O + NADP + 2-Octaprenyl-3-methyl-5-hydroxy-6-methoxy-1,4-benzoquinone | cytosol | 1.14.13.- | - | -
rxn11946_c0: 3-demethylubiquinone-9 3-o-methyltransferase | S-Adenosyl-L-methionine + 2-Octaprenyl-3-methyl-5-hydroxy-6-methoxy-1,4-benzoquinone -> S-Adenosyl-homocysteine + H+ + Ubiquinone-8 | cytosol | 2.1.1.64 | - | -
rxn00527_c0: L-Tyrosine:2-oxoglutarate aminotransferase | 2-Oxoglutarate + L-Tyrosine <-> L-Glutamate + p-hydroxyphenylpyruvate | cytosol | 2.6.1.1, 2.6.1.5, 2.6.1.57 | (LGG_RS01680 and LGG_RS07140) or (LGG_RS04000 and LGG_RS10405) or (LGG_RS06930 and LGG_RS06880) | -
rxn04674_c0: rxn04674 | S-Adenosyl-L-methionine + Demethylphylloquinone -> S-Adenosyl-homocysteine + H+ + Vitamin K1 | cytosol | 2.1.1.163 | LGG_RS02530 | -
rxn01258_c0: Chorismate hydroxymutase | Chorismate -> Isochorismate | cytosol | 5.4.4.2, 5.4.99.6 | - | -
rxn03893_c0: all-trans-octaprenyl-diphosphate:4-hydroxybenzoate 3-octaprenyltransferase | 4-Hydroxybenzoate + Farnesylfarnesylgeraniol -> PPi + H+ + 3-Octaprenyl-4-hydroxybenzoate | cytosol | 2.5.1.-, 2.5.1.39 | - | -
rxn03393_c0: 3-octaprenyl-4-hydroxybenzoate carboxy-lyase | H+ + 3-Octaprenyl-4-hydroxybenzoate -> CO2 + 2-Octaprenylphenol | cytosol | 4.1.1.- | - | -
rxn02832_c0: (1R,6R)-6-hydroxy-2-succinylcyclohexa-2,4-diene-1-carboxylate hydrolyase (2-succinylbenzoate-forming) | SHCHC -> H2O + Succinylbenzoate | cytosol | 4.2.1.113 | - | -
rxn02831_c0: O-Succinylbenzoate:CoA ligase (AMP-forming) | ATP + CoA + Succinylbenzoate -> PPi + AMP + H+ + Succinylbenzoyl-CoA | cytosol | 6.2.1.26 | - | -
rxn02898_c0: O-Succinylbenzoyl-CoA 1,4-dihydroxy-2-naphthoate-lyase | Succinylbenzoyl-CoA -> CoA + 1-4-Dihydroxy-2-naphthoate | cytosol | 4.1.3.36 | - | -
rxn01827_c0: 4-Hydroxyphenylpyruvate:oxygen oxidoreductase (hydroxylating,decarboxylating) | CO2 + Homogentisate -> O2 + p-hydroxyphenylpyruvate | cytosol | 1.13.11.27 | - | -
rxn03395_c0: S-adenosyl-L-methionine:3-(all-trans-octaprenyl)benzene-1,2-diol 2-O-methyltransferase | S-Adenosyl-L-methionine + 2-Octaprenyl-6-hydroxyphenol -> S-Adenosyl-homocysteine + H+ + 2-Octaprenyl-6-methoxyphenol | cytosol | 2.1.1.222 | - | -